Aminosugar metabolism in Staphylococcus aureus HI168
Subsystem of AGORA2 Staphylococcus aureus HI168, a genome-scale metabolic model of Staphylococcus aureus HI168, version 2.01. It holds 13 reactions and 16 genes.

reaction | equation | compartment | EC | gene rule | PMID
N-Acetylneuraminate lyase | N-acetylneuraminate => N-acetyl-D-mannosamine + Pyruvate | cytosol | 4.1.3.3 | SW7_RS08530 | -
N-Acetyl-D-Mannosamine Kinase | N-acetyl-D-mannosamine + ATP => N-acetyl-D-mannosamine 6-phosphate(2-) + ADP + H+ | cytosol | 2.7.1.60 | SW7_RS08535 | -
N-acetylmannosamine 6-phosphate epimerase | N-acetyl-D-mannosamine 6-phosphate(2-) <=> N-acetyl-D-glucosamine 6-phosphate(2-) | cytosol | 5.1.3.9 | SW7_RS08545 | -
N-Acetylglucosamine-6-Phosphate Deacetylase | N-acetyl-D-glucosamine 6-phosphate(2-) + H2O => Acetate + D-Glucosamine 6-phosphate | cytosol | 3.5.1.25 | SW7_RS10500 | -
Glucosamine-6-Phosphate Deaminase | D-Glucosamine 6-phosphate + H2O => D-Fructose 6-phosphate + Ammonium | cytosol | 3.5.99.6 | SW7_RS09735 | -
Glutamine-Fructose-6-Phosphate Transaminase | D-Fructose 6-phosphate + L-glutamine => D-Glucosamine 6-phosphate + L-glutamate | cytosol | 2.6.1.16 | 1157001.3.2733.peg | -
UDP-N-acetyl-D-glucosamine 2-epimerase (Hydrolysis) | H2O + UDP-N-acetyl-alpha-D-glucosamine(2-) <=> N-acetyl-D-mannosamine + H+ + UDP | cytosol | 3.2.1.183, 5.1.3.14, 5.1.3.7 | SW7_RS17705 or SW7_RS07745 or SW7_RS07790 | -
UDP-N-Acetylglucosamine Diphosphorylase | N-Acetyl-D-glucosamine 1-phosphate + H+ + UTP => Diphosphate + UDP-N-acetyl-alpha-D-glucosamine(2-) | cytosol | 2.7.7.23 | 1157001.3.1040_5_4.peg | -
UDP-N-acetylglucosamine 2-epimerase | UDP-N-acetyl-alpha-D-glucosamine(2-) <=> UDP-N-acetyl-D-mannosamine | cytosol | 5.1.3.14 | SW7_RS07745 or SW7_RS07790 or SW7_RS17705 | -
beta-1,4-N-acetylmannosaminyltransferase | UDP-N-acetyl-D-mannosamine + Undecaprenyl diphospho N-acetyl-glucosamine <=> N-Acetyl-beta-D-mannosaminyl-1,4-N-acetyl-D- glucosaminyldiphosphoundecaprenol + H+ + UDP | cytosol | 2.4.1.187 | SW7_RS10180 | -
UDP-N-acetyl-D-mannosamine oxidoreductase | H2O + 2 NAD+ + UDP-N-acetyl-D-mannosamine => 3 H+ + 2 NADH + UDP-N-acetyl-D-mannosaminouronate | cytosol | 1.1.1.336 | SW7_RS07785 | -
UDP-N-Acetylglucosamine 4-Epimerase | UDP-N-acetyl-alpha-D-glucosamine(2-) <=> UDP-N-acetyl-D-galactosamine(2-) | cytosol | 5.1.3.7 | SW7_RS07780 or SW7_RS07605 | -
UDP-N-acetylglucosamine 1-carboxyvinyltransferase (EC 2.5.1.7) | Phosphoenolpyruvate + UDP-N-acetyl-alpha-D-glucosamine(2-) <=> phosphate + UDP-N-acetyl-3-O-(1-carboxyvinyl)-D-glucosamine | cytosol | 2.5.1.7 | SW7_RS17770 or SW7_RS17650 | -

Genes: SW7_RS08530, SW7_RS10500, SW7_RS08545, SW7_RS08535, SW7_RS09735, 1157001.3.2733.peg, SW7_RS10180, SW7_RS07785, SW7_RS07745, SW7_RS07790, SW7_RS17705, SW7_RS07780, SW7_RS07605, SW7_RS17770, SW7_RS17650, 1157001.3.1040_5_4.peg